Degradation of aromatic compounds - Protobothrops mucrosquamatus (Taiwan habu)
KEGG pathway pmur01220
Organism: Protobothrops mucrosquamatus (Taiwan habu) (Eukaryotes > Animals > Reptiles > Squamata)
Derived from the reference map by orthology, which does not show that the pathway is active here.
Class: Pathway map

Microorganisms are known to be capable of degrading diverse chemical substances including man-made chemicals in the environment that are mostly aromatic compounds. This diagram illustrates combination patterns of reaction modules for biodegradation of aromatic compounds, consisting of three main types of ring dihydroxylation modules, followed by meta- or ortho-cleavage modules, together with an optional preprocessing module for converting methyl group to carboxyl group on the aromatic ring.

Reactions:
- epsilon-Caprolactone => 6-Hydroxyhexanoic acid. epsilon-Caprolactone + H2O <=> 6-Hydroxyhexanoic acid (R03751, EC 3.1.1.17). Catalysed by gluconolactonase: RGN (107284253).
- 6-Hydroxyhexanoic acid => Adipate semialdehyde. 6-Hydroxyhexanoic acid + NADP+ <=> Adipate semialdehyde + NADPH + H+ (R05231, EC 1.1.1.2). Catalysed by alcohol dehydrogenase (NADP+): AKR1A1 (107283429).
- 1-Hydroxymethylnaphthalene => 1-Naphthaldehyde. 1-Hydroxymethylnaphthalene + NAD+ <=> 1-Naphthaldehyde + NADH + H+ (R06917, EC 1.1.1.1). Catalysed by S-(hydroxymethyl)glutathione dehydrogenase / alcohol dehydrogenase: 107288759.
- (2-Naphthyl)methanol => 2-Naphthaldehyde. (2-Naphthyl)methanol + NAD+ <=> 2-Naphthaldehyde + NADH + H+ (R06927, EC 1.1.1.1). Catalysed by S-(hydroxymethyl)glutathione dehydrogenase / alcohol dehydrogenase: 107288759.
